# Biosynthesis of various plant secondary metabolites - Mycobacterium canettii CIPT 140060008
KEGG pathway mcq00999
Organism: Mycobacterium canettii CIPT 140060008 (Prokaryotes > Bacteria > Actinomycetota > Mycobacterium)
Derived from the reference map by orthology, which does not show that the pathway is active here.
Class: Metabolism > Biosynthesis of other secondary metabolites

## Reactions
* L-Methionine => S-Adenosyl-L-methionine. Orthophosphate + Diphosphate + S-Adenosyl-L-methionine <=> ATP + L-Methionine + H2O (R00177, EC 2.5.1.6). Catalysed by S-adenosylmethionine synthetase: metK (BN44_11568).
* cis-beta-D-Glucosyl-2-hydroxycinnamate => cis-2-Hydroxycinnamate. cis-beta-D-Glucosyl-2-hydroxycinnamate + H2O <=> cis-2-Hydroxycinnamate + D-Glucose (R04998, EC 3.2.1.21). Catalysed by beta-glucosidase: bglS (BN44_10219).
